One subsystem of iMF721_SMBL3FBC2 (mfondi/CDKL5_recombinant_production), a genome-scale metabolic model of an organism or community that the file does not name: 9 reactions and 9 genes.
The model file names no subsystems; reactions are grouped by the subsystem or pathway that their identifiers have in BiGG, VMH, KEGG or MetaCyc, so a group may be only a fragment of its pathway.

1. D-erythrose 4-phosphate:NAD+ oxidoreductase, EC 1.2.1.72
   H2O + NAD + D-Erythrose4-phosphate <-> NADH + 2 H+ + 4-Phosphoerythronate  (cytosol)
   Genes: (PSHA_RS15740 and PSHA_RS02915) or PSHA_RS06725

2. 4-phospho-D-erythronate:NAD+ 2-oxidoreductase, EC 1.1.1.290
   NAD + 4-Phosphoerythronate <-> NADH + H+ + 2-Oxo-3-hydroxy-4-phosphobutanoate  (cytosol)
   Genes: PSHA_RS10290

3. O-Phospho-4-hydroxy-L-threonine:2-oxoglutarate aminotransferase, EC 2.6.1.52
   2-Oxoglutarate + 4-(Phosphonooxy)-threonine <-> L-Glutamate + 2-Oxo-3-hydroxy-4-phosphobutanoate  (cytosol)
   Genes: PSHA_RS07000

4. O-Phospho-4-hydroxy-L-threonine phospho-lyase (adding water), EC 4.2.3.1
   H2O + 4-(Phosphonooxy)-threonine -> Phosphate + H+ + 4-Hydroxy-L-threonine  (cytosol)
   Genes: PSHA_RS11710

5. Pyridoxamine-5'-phosphate:oxygen oxidoreductase (deaminating), EC 1.4.3.5
   H2O + O2 + Pyridoxamine phosphate <-> NH3 + Pyridoxal phosphate + H2O2  (cytosol)
   Genes: PSHA_RS03215

6. Pyridoxine 5-phosphate:oxygen oxidoreductase (deaminating), EC 1.4.3.5
   O2 + Pyridoxine phosphate <-> Pyridoxal phosphate + H2O2  (cytosol)
   Genes: PSHA_RS03215

7. NAD-dependent threonine 4-phosphate dehydrogenase, EC 1.1.1.262
   NAD + 4-(Phosphonooxy)-threonine <-> NADH + H+ + 2-Amino-3-oxo-4-phosphonooxybutyrate  (cytosol)
   Genes: PSHA_RS12965

8. rxn05116
   H+ + 2-Amino-3-oxo-4-phosphonooxybutyrate -> CO2 + 3-Amino-2-oxopropyl phosphate  (cytosol)
   Genes: none (spontaneous)

9. pyridoxine 5'-phosphate synthase, EC 2.6.99.2
   1-deoxy-D-xylulose5-phosphate + 3-Amino-2-oxopropyl phosphate -> 2 H2O + Phosphate + 2 H+ + Pyridoxine phosphate  (cytosol)
   Genes: PSHA_RS03590

Subsystem: Vitamin B6 metabolism